Selenocompound metabolism in Saccharomyces cerevisiae S288C
Subsystem of The Consensus Genome-Scale Metabolic Model of Yeast (SystemsBioinformatics/pub-data), a genome-scale metabolic model of Saccharomyces cerevisiae S288C. It holds 11 reactions and 16 genes.

reaction | equation | compartment | EC | gene rule | PMID
methionyl-tRNA synthetase | ATP + L-methionine + tRNA(Met) => AMP + diphosphate + Met-tRNA(Met) | mitochondrion | 6.1.1.10 | MSM1 [YGR171C] | -
sulfate adenylyltransferase | ATP + H+ + sulphate => 5'-adenylyl sulfate + diphosphate | cytoplasm | 2.7.7.4 | MET3 [YJR010W] | -
thioredoxin reductase (NADPH) | NADPH + TRX1 disulphide => NADP(+) + TRX1 | cytoplasm | 1.8.1.9 | (TRR1 [YDR353W] and TRX2 [YGR209C]) or (TRR1 [YDR353W] and TRX1 [YLR043C]) or TRR1 [YDR353W] | -
thioredoxin reductase (NADPH) | NADPH + TRX1 disulphide => NADP(+) + TRX1 | mitochondrion | 1.8.1.7, 1.8.1.9 | (TRX3 [YCR083W] and TRR2 [YHR106W]) or (TRX3 [YCR083W] and GLR1 [YPL091W]) | -
5-methyltetrahydropteroyltriglutamate-homocysteine S-methyltransferase | 5-methyltetrahydropteroyltri-L-glutamic acid + L-homocysteine => L-methionine + tetrahydropteroyltri-L-glutamic acid | cytoplasm | 2.1.1.14 | MET6 [YER091C] | -
methionyl-tRNA synthetase | ATP + L-methionine + tRNA(Met) => AMP + diphosphate + Met-tRNA(Met) | cytoplasm | 6.1.1.10 | MES1 [YGR264C] | -
cystathionine b-lyase | H2O + L-cystathionine => ammonium + L-homocysteine + pyruvate | cytoplasm | 4.4.1.8 | IRC7 [YFR055W] or STR3 [YGL184C] | -
methionine synthase | 5-methyltetrahydrofolate + L-homocysteine => L-methionine + THF | cytoplasm | 2.1.1.14 | MET6 [YER091C] | -
cystathionine g-lyase | H2O + L-cystathionine => 2-oxobutanoate + ammonium + L-cysteine | cytoplasm | 4.4.1.1 | CYS3 [YAL012W] | -
cystathionine gamma-synthase | L-cysteine + O-acetyl-L-homoserine => acetate + H+ + L-cystathionine | cytoplasm | 2.5.1.48 | STR2 [YJR130C] | -
O-succinylhomoserine lyase (L-cysteine) | L-cysteine + O-succinyl-L-homoserine <=> H+ + L-cystathionine + succinate | cytoplasm | 4.4.1.1 | HSU1 [YLL058W] or YML082W or CYS3 [YAL012W] | -

Genes: MET6, IRC7, STR3, CYS3, STR2, MES1, MSM1, HSU1, YML082W, MET3, TRR1, TRX2, TRX1, TRX3, TRR2, GLR1